One subsystem of Path2Models BMID000000141848, a genome-scale metabolic model of Jannaschia sp. (strain CCS1): 34 reactions and 52 genes.
The model assigns no subsystems; reactions are grouped by the KEGG pathway of their KEGG reaction, so a group may be only a fragment of its pathway. Arrows are two-way because the pipeline did not curate directions.

reaction | equation | compartment | EC | gene rule | PMID
succinyl-CoA:acetoacetate CoA-transferase | acetoacetate + succinyl-CoA(5-) ⇌ acetoacetyl-CoA(4-) + succinate(2-) | intracellular | 2.8.3.5 | Jann_1009 | -
Acetyl-CoA:acetyl-CoA C-acetyltransferase | CoA + acetoacetyl-CoA(4-) ⇌ 2 acetyl-CoA(4-) | intracellular | 2.3.1.16, 2.3.1.9 | Jann_0262 or Jann_0493 or Jann_0650 or Jann_2975 or Jann_4050 | -
(S)-3-hydroxy-3-methylglutaryl-CoA acetoacetate-lyase (acetyl-CoA-forming) | acetoacetate + acetyl-CoA(4-) ⇌ (3S)-3-hydroxy-3-methylglutaryl-CoA(5-) | intracellular | 4.1.3.4 | Jann_1149 or Jann_3783 or MetaCyc_GI1R_1157_MONOMER or MetaCyc_GI1R_3827_MONOMER | -
(S)-3-Hydroxy-3-methylglutaryl-CoA hydro-lyase (trans-3-methylglutaconyl-CoA-forming) | H2O + 3-methylglutaconyl-CoA ⇌ (3S)-3-hydroxy-3-methylglutaryl-CoA(5-) | intracellular | 4.2.1.18 | Jann_1150 | -
R07600 | H(+) + [Dihydrolipoyllysine-residue (2-methylpropanoyl)transferase] S-(2-methylpropanoyl)dihydrolipoyllysine + Thiamine diphosphate ⇌ 2-Methyl-1-hydroxypropyl-TPP + Enzyme N6-(lipoyl)lysine | intracellular | 1.2.4.4 | Jann_3081 | -
R07599 | 2 H(+) + 3-methyl-2-oxobutanoate + Thiamine diphosphate ⇌ CO(2) + 2-Methyl-1-hydroxypropyl-TPP | intracellular | 1.2.4.4 | Jann_3081 | -
R07603 | 2 H(+) + (S)-3-methyl-2-oxovalerate + Thiamine diphosphate ⇌ CO(2) + 2-Methyl-1-hydroxybutyl-TPP | intracellular | 1.2.4.4 | Jann_3081 or Jann_0837 or Jann_1720 | -
R07604 | H(+) + [Dihydrolipoyllysine-residue (2-methylpropanoyl)transferase] S-(2-methylbutanoyl)dihydrolipoyllysine + Thiamine diphosphate ⇌ 2-Methyl-1-hydroxybutyl-TPP + Enzyme N6-(lipoyl)lysine | intracellular | 1.2.4.4 | Jann_3081 or Jann_0837 or Jann_1720 | -
enzyme N6-(dihydrolipoyl)lysine:NAD+ oxidoreductase | H(+) + NADH(2-) + Enzyme N6-(lipoyl)lysine ⇌ dihydrolipoylprotein + NAD(+) | intracellular | 1.8.1.4 | Jann_0837 or Jann_1720 or Jann_0831 or Jann_0832 or Jann_3081 or Jann_1688 or Jann_1690 or Jann_1691 or Jann_3557 | -
(S)-2-methylbutanoyl-CoA:enzyme N6-(dihydrolipoyl)lysine S-(2-methylbutanoyl)transferase | dihydrolipoylprotein + 2-methylbutanoyl-CoA ⇌ CoA + [Dihydrolipoyllysine-residue (2-methylpropanoyl)transferase] S-(2-methylbutanoyl)dihydrolipoyllysine | intracellular | 2.3.1.168 | Jann_0837 or Jann_1720 or Jann_3081 | -
3-Hydroxy-2-methylpropanoate:NAD+ oxidoreductase | 3-hydroxy-2-isobutyrate + NAD(+) ⇌ H(+) + NADH(2-) + (S)-methylmalonate semialdehyde | intracellular | 1.1.1.31, 1.1.1.35 | Jann_2977 or Jann_1907 or Jann_3485 or MetaCyc_GI1R_1922_MONOMER | -
(S)-Methylmalonate semialdehyde:NAD+ oxidoreductase | H2O + NAD(+) + (S)-methylmalonate semialdehyde ⇌ 2 H(+) + NADH(2-) + methylmalonate(2-) | intracellular | 1.2.1.3 | Jann_0776 or Jann_0786 or Jann_3747 or Jann_4025 or Jann_4156 | -
(S)-Methylmalonate semialdehyde:NAD+ oxidoreductase (CoA-propanoylating) | CoA + NAD(+) + (S)-methylmalonate semialdehyde ⇌ NADH(2-) + CO(2) + propionyl-CoA(4-) | intracellular | 1.2.1.27 | Jann_1913 | -
R07601 | 2 H(+) + 4-methyl-2-oxopentanoate + Thiamine diphosphate ⇌ CO(2) + 3-Methyl-1-hydroxybutyl-TPP | intracellular | 1.2.4.4 | Jann_3081 | -
R07602 | H(+) + [Dihydrolipoyllysine-residue (2-methylpropanoyl)transferase] S-(3-methylbutanoyl)dihydrolipoyllysine + Thiamine diphosphate ⇌ 3-Methyl-1-hydroxybutyl-TPP + Enzyme N6-(lipoyl)lysine | intracellular | 1.2.4.4 | Jann_3081 | -
(2S,3S)-3-hydroxy-2-methylbutanoyl-CoA:NAD+ oxidoreductase | H(+) + NADH(2-) + 2-methylacetoacetyl-CoA(4-) ⇌ (2S,3S)-3-hydroxy-2-methylbutanoyl-CoA(4-) + NAD(+) | intracellular | 1.1.1.178, 1.1.1.35 | Jann_2977 | -
(2S,3S)-3-Hydroxy-2-methylbutanoyl-CoA hydro-liase | H2O + 2-methylbut-2-enoyl-CoA ⇌ (2S,3S)-3-hydroxy-2-methylbutanoyl-CoA(4-) | intracellular | 4.2.1.17 | Jann_1908 or Jann_2977 | -
L-leucine:NAD+ oxidoreductase (deaminating) | H(+) + NADH(2-) + NH4(+) + 4-methyl-2-oxopentanoate ⇌ L-leucine zwitterion + H2O + NAD(+) | intracellular | 1.4.1.9 | Jann_0094 or Jann_0868 or Jann_1122 or Jann_2852 | -
L-Leucine:2-oxoglutarate aminotransferase | 4-methyl-2-oxopentanoate + L-glutamate ⇌ L-leucine zwitterion + 2-oxoglutarate | intracellular | 2.6.1.42, 2.6.1.6, 2.6.1.67 | Jann_0094 or Jann_0868 or Jann_1122 or Jann_2852 or MetaCyc_GI1R_94_MONOMER | -
L-Valine:2-oxoglutarate aminotransferase | 3-methyl-2-oxobutanoate + L-glutamate ⇌ L-valine zwitterion + 2-oxoglutarate | intracellular | 2.6.1.42, 2.6.1.6 | Jann_0094 or Jann_0868 or Jann_1122 or Jann_2852 or MetaCyc_GI1R_94_MONOMER | -
L-Isoleucine:2-oxoglutarate aminotransferase | 2-oxoglutarate + L-isoleucine zwitterion ⇌ (S)-3-methyl-2-oxovalerate + L-glutamate | intracellular | 2.6.1.42, 2.6.1.67 | Jann_0094 or Jann_0868 or Jann_1122 or Jann_2852 or MetaCyc_GI1R_94_MONOMER | -
L-Isoleucine:oxygen oxidoreductase (deaminating) | H2O + L-isoleucine zwitterion + dioxygen ⇌ NH4(+) + hydrogen peroxide + (S)-3-methyl-2-oxovalerate | intracellular | 1.4.3.2 | Jann_0094 or Jann_0868 or Jann_1122 or Jann_2852 | -
L-Valine:NAD+ oxidoreductase(deaminating) | H(+) + NADH(2-) + NH4(+) + 3-methyl-2-oxobutanoate ⇌ L-valine zwitterion + H2O + NAD(+) | intracellular | 1.4.1.23, 1.4.1.9 | Jann_0094 or Jann_0868 or Jann_1122 or Jann_2852 | -
L-3-amino-isobutanoate:2-oxoglutarate aminotransferase | 2-oxoglutarate + (S)-3-aminoisobutyric acid zwitterion ⇌ L-glutamate + (S)-methylmalonate semialdehyde | intracellular | 2.6.1.22 | Jann_3070 or MetaCyc_GI1R_3105_MONOMER | -
L-Alanine:3-oxopropanoate aminotransferase | L-alanine zwitterion + (S)-methylmalonate semialdehyde ⇌ (S)-3-aminoisobutyric acid zwitterion + pyruvate | intracellular | 2.6.1.18 | Jann_2709 or Jann_2848 | -
Propanoyl-CoA:carbon-dioxide ligase (ADP-forming) | H(+) + (S)-methylmalonyl-CoA(5-) + ADP + phosphate ⇌ ATP + bicarbonate + propionyl-CoA(4-) | intracellular | 6.4.1.3 | Jann_3370 or Jann_3374 | -
3-Methylcrotonoyl-CoA:carbon-dioxide ligase (ADP-forming) | H(+) + ADP + phosphate + 3-methylglutaconyl-CoA ⇌ ATP + 3-methylbut-2-enoyl-CoA + bicarbonate | intracellular | 6.4.1.4 | Jann_1145 or Jann_1147 | -
3-Hydroxyisopentyl-CoA hydro-lyase | H2O + 3-methylbut-2-enoyl-CoA ⇌ 3-hydroxyisovaleryl-CoA | intracellular | 4.2.1.17 | Jann_1908 or Jann_2977 | -
3-methylbutanoyl-CoA:(acceptor) 2,3-oxidoreductase | H(+) + isovaleryl-CoA + FAD ⇌ H(+) + FADH2 + 3-methylbut-2-enoyl-CoA | intracellular | 1.3.8.4, 1.3.8.7, 1.3.99.10, 1.3.99.3 | Jann_1142 or Jann_1327 or Jann_2811 or Jann_2970 or Jann_3822 | -
(R)-Methylmalonyl-CoA CoA-carbonylmutase | succinyl-CoA(5-) ⇌ (R)-methylmalonyl-CoA(5-) | intracellular | 5.4.99.2 | Jann_3367 | -
Methylmalonyl-CoA epimerase | (R)-methylmalonyl-CoA(5-) ⇌ (S)-methylmalonyl-CoA(5-) | intracellular | 5.1.99.1 | Jann_3164 or Jann_4118 | -
(S)-3-Hydroxyisobutyryl-CoA hydro-lyase | H2O + methacrylyl-CoA ⇌ (S)-3-hydroxyisobutyryl-CoA | intracellular | 4.2.1.17 | Jann_1908 or Jann_2977 | -
2-methylpropanoyl-CoA:(acceptor) 2,3-oxidoreductase | AH2 + methacrylyl-CoA ⇌ isobutyryl-CoA + an oxidized electron acceptor | intracellular | 1.3.8.1, 1.3.8.7, 1.3.99.-, 1.3.99.12 | Jann_1327 or Jann_2811 or Jann_2970 or Jann_3822 | -
(S)-2-methylbutanoyl-CoA:acceptor 2,3-oxidoreductase | AH2 + 2-methylbut-2-enoyl-CoA ⇌ 2-methylbutanoyl-CoA + an oxidized electron acceptor | intracellular | 1.3.8.1, 1.3.8.7, 1.3.99.12, 1.3.99.2, 1.3.99.3 | Jann_1327 or Jann_2811 or Jann_2970 or Jann_3822 | -

Genes: Jann_0837, Jann_1720, Jann_0831, Jann_0832, Jann_3081, Jann_1688, Jann_1690, Jann_1691, Jann_3557, Jann_0262, Jann_0493, Jann_0650, Jann_2975, Jann_4050, Jann_1149, Jann_3783, MetaCyc_GI1R_1157_MONOMER, MetaCyc_GI1R_3827_MONOMER, Jann_1009, Jann_1150, Jann_1145, Jann_1147, Jann_1908, Jann_2977, Jann_1142, Jann_1327, Jann_2811, Jann_2970, Jann_3822, Jann_0094, Jann_0868, Jann_1122, Jann_2852, MetaCyc_GI1R_94_MONOMER, Jann_1907, Jann_3485, MetaCyc_GI1R_1922_MONOMER, Jann_3367, Jann_3164, Jann_4118, Jann_3370, Jann_3374, Jann_0776, Jann_0786, Jann_3747, Jann_4025, Jann_4156, Jann_1913, Jann_3070, MetaCyc_GI1R_3105_MONOMER, Jann_2709, Jann_2848

Subsystem: Valine, leucine and isoleucine degradation